Sulfur metabolism in an organism that the file does not name
Subsystem of Haemophilus_parainfluenzael (ChildrenGutMicrobialGEMs), a genome-scale metabolic model of an organism that the file does not name. It holds 3 reactions.

- H2S2O3 + HCN ⇌ Sulfite + Thiocyanate in the cyrosol. thiosulfate:cyanide sulfurtranserase (EC 2.8.1.1), no gene assigned.
- 3 H2O + 3 NADP + H2S ⇌ 4 H+ + Sulfite + 3 NADPH in the cyrosol. hydrogen-sulfide:NADP+ oxidoreductase (EC 1.8.1.2), no gene assigned.
- trdrd + 3-phosphoadenylylsulfate → trdox + Sulfite + Adenosine 3-5-bisphosphate in the cyrosol. adenosine 3',5'-bisphosphate,sulfite:oxidized-thioredoxin oxidoreductase (EC 1.8.4.8), no gene assigned.